# Cardiolipin Biosynthesis CL(8:0/8:0/a-17:0/i-21:0) (SMP0288696)

Organism: Homo sapiens
Category: Metabolite Pathway / Metabolic

## Description
Cardiolipin (CL) is an important component of the inner mitochondrial membrane where it constitutes about 20% of the total lipid composition. It is essential for the optimal function of numerous enzymes that are involved in mitochondrial energy metabolism (Wikipedia). Cardiolipin biosynthesis occurs mainly in the mitochondria, but there also exists an alternative synthesis route for CDP-diacylglycerol that takes place in the endoplasmic reticulum. This second route may supplement this pathway. All membrane-localized enzymes are coloured dark green in the image. First, dihydroxyacetone phosphate (or glycerone phosphate) from glycolysis is used by the cytosolic enzyme glycerol-3-phosphate dehydrogenase [NAD(+)] to synthesize sn-glycerol 3-phosphate. Second, the mitochondrial outer membrane enzyme glycerol-3-phosphate acyltransferase esterifies an acyl-group to the sn-1 position of sn-glycerol 3-phosphate to form 1-acyl-sn-glycerol 3-phosphate (lysophosphatidic acid or LPA). Third, the enzyme 1-acyl-sn-glycerol-3-phosphate acyltransferase converts LPA into phosphatidic acid (PA or 1,2-diacyl-sn-glycerol 3-phosphate) by esterifying an acyl-group to the sn-2 position of the glycerol backbone. PA is then transferred to the inner mitochondrial membrane to continue cardiolipin synthesis. Fourth, magnesium-dependent phosphatidate cytidylyltransferase catalyzes the conversion of PA into CDP-diacylglycerol. Fifth, CDP-diacylglycerol--glycerol-3-phosphate 3-phosphatidyltransferase synthesizes phosphatidylglycerophosphate (PGP). Sixth, phosphatidylglycerophosphatase and protein-tyrosine phosphatase dephosphorylates PGP to form phosphatidylglycerol (PG). Last, cardiolipin synthase catalyzes the synthesis of cardiolipin by transferring a phosphatidyl group from a second CDP-diacylglycerol to PG. It requires a divalent metal cation cofactor.

## References
PMID 16678169, PMID 21173190, PMID 22409430, PMID 18238778, PMID 24549054, PMID 7772607, PMID 14702039, PMID 17974005